MEint4252Balanced (celawson87/reverseEcology): Coenzyme B12 biosynthesis
Organism: an organism or community that the file does not name
3 reactions and 1 gene.

1. Vitamin ABC transport (rxn05187)
   ATP [cytoplasm] + H2O [cytoplasm] + Vitamin B12 [extracellular] => ADP [cytoplasm] + H+ [cytoplasm] + Phosphate [cytoplasm] + Vitamin B12 [cytoplasm]
   Genes: unknown gene and kb|g.236121.CDS.763 and unknown gene

2. Cob(1)alamin transport via ABC system (rxn10147), EC 3.6.3.33
   ATP [cytoplasm] + H2O [cytoplasm] + Cbl [extracellular] => ADP [cytoplasm] + H+ [cytoplasm] + Phosphate [cytoplasm] + Cbl [cytoplasm]
   Genes: unknown genes and kb|g.236121.CDS.763 and unknown gene

3. Cobalamin uptake in via ABC transport (rxn05515), EC 3.6.3.33
   ATP [cytoplasm] + H2O [cytoplasm] + Vitamin B12r [extracellular] => ADP [cytoplasm] + H+ [cytoplasm] + Phosphate [cytoplasm] + Vitamin B12r [cytoplasm]
   Genes: unknown gene and kb|g.236121.CDS.763 and unknown gene